EMBL GEMs Sutterella wadsworthensis 2 1 59BFAA: Energy Metabolism
Organism: Sutterella wadsworthensis 2 1 59BFAA
3 reactions and 4 genes.
The model file names no subsystems; reactions are grouped by the subsystem or pathway that their identifiers have in BiGG, VMH, KEGG or MetaCyc, so a group may be only a fragment of its pathway.

- 2 Fe3+ [extracellular space] + Ubiquinol [cytosol] -> 2 Fe2+ [extracellular space] + 2 H+ [extracellular space] + Ubiquinone [cytosol]. Quinon:iron(III) oxidoreductase, no gene assigned.
- 2 H+ [cytosol] + H2 [cytosol] + Menaquinone 8 [cytosol] -> Menaquinol 8 [cytosol] + 2 H+ [extracellular space]. Hydrogenase (menaquinone8: 2 protons), encoded by WP_005436805.1 and WP_005436806.1 and WP_005436811.1.
- 3 H+ [cytosol] + NADH [cytosol] + Ubiquinone [cytosol] -> NAD+ [cytosol] + 2 H+ [extracellular space] + Ubiquinol [cytosol]. NADH dehydrogenase, encoded by WP_005434871.1.

Genes: WP_005436805.1, WP_005436806.1, WP_005436811.1, WP_005434871.1